Xylene degradation in Coxiella burnetii (strain CbuK_Q154)
Subsystem of Path2Models BMID000000140820, a genome-scale metabolic model of Coxiella burnetii (strain CbuK_Q154). It holds 3 reactions.
The model assigns no subsystems; reactions are grouped by the KEGG pathway of their KEGG reaction, so a group may be only a fragment of its pathway. Arrows are two-way because the pipeline did not curate directions.

reaction | equation | compartment | EC | gene rule | PMID
acetaldehyde:NAD+ oxidoreductase (CoA-acetylating) | H(+) + NADH(2-) + acetyl-CoA(4-) <-> CoA + acetaldehyde + NAD(+) | intracellular | 1.2.1.10 | - | -
R05297 | 2-Hydroxy-cis-hex-2,4-dienoate + H2O <-> 4-hydroxy-2-oxohexanoate | intracellular | 4.2.1.132, 4.2.1.80 | - | -
R05298 | pyruvate + propanal <-> 4-hydroxy-2-oxohexanoate | intracellular | 4.1.3.-, 4.1.3.39 | - | -